Pathway: Oxidative phosphorylation - Shewanella sp. Arc9-LZ
KEGG pathway shea00190
Organism: Shewanella sp. Arc9-LZ (Prokaryotes > Bacteria > other Gammaproteobacteria > Shewanella)
The steps and any description are KEGG's general ones. This genome's genes are matched to them by orthology.
Class: Metabolism > Energy metabolism

## Reactions
* Succinate + Quinone => Fumarate + Hydroquinone. Quinone + Succinate <=> Hydroquinone + Fumarate (R02164, EC 1.3.5.1). Catalysed by succinate dehydrogenase flavoprotein subunit: GUY17_02545, GUY17_16800; succinate dehydrogenase flavoprotein subunit: sdhA (GUY17_12440); succinate dehydrogenase iron-sulfur subunit: GUY17_12435; succinate dehydrogenase cytochrome b subunit: sdhC (GUY17_12450); succinate dehydrogenase membrane anchor subunit: sdhD (GUY17_12445); succinate dehydrogenase iron-sulfur subunit: GUY17_02550, GUY17_16805; succinate dehydrogenase subunit C: GUY17_02540, GUY17_16795.

## Other genes on the map
* GUY17_15440: NAD(P)/FAD-dependent oxidoreductase [K03885; EC 1.6.5.9]
* petA (GUY17_17615): (GenBank) ubiquinol-cytochrome c reductase iron-sulfur subunit [K00411; EC 7.1.1.8]
* GUY17_17610: cytochrome bc complex cytochrome b subunit [K00412]
* GUY17_17605: cytochrome c1 [K00413]
* GUY17_01185: protoheme IX farnesyltransferase [K02257; EC 2.5.1.141]
* GUY17_01355: protoheme IX farnesyltransferase [K02257; EC 2.5.1.141]
* cyoD (GUY17_01190): (GenBank) cytochrome o ubiquinol oxidase subunit IV [K02300]
* GUY17_01380: cytochrome c oxidase subunit 3 [K02276; EC 7.1.1.9]
* ctaD (GUY17_01390): (GenBank) cytochrome c oxidase subunit I [K02274; EC 7.1.1.9]
* coxB (GUY17_01395): (GenBank) cytochrome c oxidase subunit II [K02275; EC 7.1.1.9]
* GUY17_01385: cytochrome c oxidase assembly protein [K02258]
* GUY17_01360: heme
* ccoN (GUY17_10570): (GenBank) cytochrome-c oxidase, cbb3-type subunit I [K00404; EC 7.1.1.9]
* ccoO (GUY17_10575): (GenBank) cytochrome-c oxidase, cbb3-type subunit II [K00405]
* GUY17_10580: cbb3-type cytochrome c oxidase subunit 3 [K00407]
* ccoP (GUY17_10585): (GenBank) cytochrome-c oxidase, cbb3-type subunit III [K00406]
* cyoC (GUY17_01195): (GenBank) cytochrome o ubiquinol oxidase subunit III [K02299]
* cyoB (GUY17_01200): (GenBank) cytochrome o ubiquinol oxidase subunit I [K02298; EC 7.1.1.3]
* cyoA (GUY17_01205): (GenBank) ubiquinol oxidase subunit II [K02297; EC 7.1.1.3]
* GUY17_06240: cytochrome bd-I ubiquinol oxidase subunit CydA [K00425; EC 7.1.1.7]
* cydB (GUY17_06245): (GenBank) cytochrome d ubiquinol oxidase subunit II [K00426; EC 7.1.1.7]
* cydX (GUY17_06250): (GenBank) cytochrome bd-I oxidase subunit CydX [K00424; EC 7.1.1.7]
* atpA (GUY17_21005): (GenBank) F0F1 ATP synthase subunit alpha [K02111; EC 7.1.2.2, 7.2.2.1]
* atpD (GUY17_20995): (GenBank) F0F1 ATP synthase subunit beta [K02112; EC 7.1.2.2, 7.2.2.1]
* atpG (GUY17_21000): (GenBank) F0F1 ATP synthase subunit gamma [K02115]
* atpH (GUY17_21010): (GenBank) F0F1 ATP synthase subunit delta [K02113]
* atpC (GUY17_20990): (GenBank) F0F1 ATP synthase subunit epsilon [K02114]
* atpB (GUY17_21025): (GenBank) F0F1 ATP synthase subunit [K02108]
* atpF (GUY17_21015): (GenBank) F0F1 ATP synthase subunit [K02109]
* atpE (GUY17_21020): (GenBank) F0F1 ATP synthase subunit [K02110]

## Modules complete in this genome
* Cytochrome c oxidase, cbb3-type (M00156)
* Cytochrome bd ubiquinol oxidase (M00153)
* Succinate dehydrogenase, prokaryotes (M00149)
* Cytochrome bc1 complex respiratory unit (M00151)
* Cytochrome c oxidase, prokaryotes (M00155)
* Cytochrome o ubiquinol oxidase (M00417)
* F-type ATPase, prokaryotes and chloroplasts (M00157)
